97253.0 (lanl/friendlyNets): ubiquinol-8 biosynthesis (eukaryotic)
Organism: Eubacterium plexicaudatum
3 reactions.
The model file names no subsystems; reactions are grouped by the subsystem or pathway that their identifiers have in BiGG, VMH, KEGG or MetaCyc, so a group may be only a fragment of its pathway.

reaction | equation | compartment | EC | gene rule | PMID
RXN-9277 | NADPH + O2 + H+ + 3-Octaprenyl-4-hydroxybenzoate -> 3,4-dihydroxy-5-all-trans-octaprenylbenzoate + H2O + NADP | cytosol | 1.14.13.- | - | -
3-octaprenyl-4,5-dihydroxybenzoate methyltransferase | S-Adenosyl-L-methionine + 3,4-dihydroxy-5-all-trans-octaprenylbenzoate -> S-Adenosyl-homocysteine + H+ + 3-(3,7,11,15,19,23-octamethyltetracosa-2,6,10,14,18,22-hexaenyl) -4-hydroxy-5-methoxy-benzoic acid | cytosol | 2.1.1.114 | - | -
RXN-9283 | 3-(3,7,11,15,19,23-octamethyltetracosa-2,6,10,14,18,22-hexaenyl) -4-hydroxy-5-methoxy-benzoic acid + H+ -> CO2 + 2-Octaprenyl-6-methoxyphenol | cytosol | 4.1.1.- | - | -